L-tryptophan degradation V (side chain pathway) in an organism or community that the file does not name
Subsystem of GCA_009680455.1 (dienerlab/2026_strain_course), a genome-scale metabolic model of an organism or community that the file does not name. It holds 23 reactions and 5 genes.

- NAD + Ethanol <-> H+ + NADH + Acetaldehyde in the cytosol. Ethanol:NAD+ oxidoreductase (EC 1.1.1.1), encoded by WKRD01000002_1_371 or WKRD01000004_1_43 or WKRD01000014_1_19.
- H2O + NAD + Acetaldehyde -> 2 H+ + NADH + Acetate in the cytosol. Acetaldehyde:NAD+ oxidoreductase (EC 1.2.1.3), encoded by WKRD01000002_1_371 or WKRD01000014_1_20.
- 2 H+ + NADH + beta-Alanine <-> H2O + NAD + 3-Aminopropanal in the cytosol. 3-aminopropanal:NAD+ oxidoreductase (EC 1.2.1.3), encoded by WKRD01000002_1_371 or WKRD01000014_1_20.
- NAD + Glycerol <-> H+ + NADH + D-Glyceraldehyde in the cytosol. Glycerol:NAD+ oxidoreductase (EC 1.1.1.1), encoded by WKRD01000002_1_371 or WKRD01000004_1_164 or WKRD01000004_1_43 or WKRD01000014_1_19.
- NAD + Retinol <-> H+ + NADH + Retinal in the cytosol. Retinol:NAD+ oxidoreductase (EC 1.1.1.1), encoded by WKRD01000002_1_371 or WKRD01000004_1_43 or WKRD01000014_1_19.
- NADH + Mevaldate -> NAD + Mevalonic acid in the cytosol. (R)-Mevalonate:NAD+ oxidoreductase (EC 1.1.1.1), encoded by WKRD01000002_1_371 or WKRD01000004_1_43 or WKRD01000014_1_19.
- H+ + NADH + Propanal <-> NAD + Optal in the cytosol. Propane-1,3-diol:NAD+ 1-oxidoreductase (EC 1.1.1.1), encoded by WKRD01000002_1_371 or WKRD01000004_1_43 or WKRD01000014_1_19.
- NAD + 2-phenylethanol <-> H+ + NADH + alpha-Tolualdehyde in the cytosol. Phenylethylalcohol:NAD+ oxidoreductase (EC 1.1.1.1), encoded by WKRD01000002_1_371 or WKRD01000004_1_43 or WKRD01000014_1_19.
- H2O + NAD + Protocatechuatealdehyde <-> 2 H+ + NADH + Homoprotocatechuate in the cytosol. 3,4-Dihydroxyphenylacetaldehyde:NAD+ oxidoreductase (EC 1.2.1.3), encoded by WKRD01000002_1_371 or WKRD01000014_1_20.
- NAD + Tyrosol <-> H+ + NADH + 4-Hydroxyphenylacetaldehyde in the cytosol. 4-Hydroxyphenylethanol:NAD+ oxidoreductase (EC 1.1.1.1), encoded by WKRD01000002_1_371 or WKRD01000004_1_43 or WKRD01000014_1_19.
- NAD + 5beta-Cholestane-3alpha,7alpha,26-triol <-> H+ + NADH + 3alpha,7alpha-Dihydroxy-5beta-cholestan-26-al in the cytosol. rxn03282 (EC 1.1.1.1), encoded by WKRD01000002_1_371 or WKRD01000004_1_43 or WKRD01000014_1_19.
- NAD + 3,4-Dihydroxyphenylethyleneglycol <-> H+ + NADH + 3,4-Dihydroxymandelaldehyde in the cytosol. 3,4-Dihydroxyphenylethyleneglycol:NAD+ oxidoreductase (EC 1.1.1.1), encoded by WKRD01000002_1_371 or WKRD01000004_1_43 or WKRD01000014_1_19.
- H2O + NAD + 3,4-Dihydroxymandelaldehyde <-> 2 H+ + NADH + Dihydroxymandelic acid in the cytosol. 3,4-Dihydroxymandelaldehyde:NAD+ oxidoreductase (EC 1.2.1.3), encoded by WKRD01000002_1_371 or WKRD01000014_1_20.
- H2O + NAD + 3-Methoxy-4-hydroxyphenylglycolaldehyde <-> 2 H+ + NADH + Vanillylmandelic acid in the cytosol. 3-Methoxy-4-hydroxyphenylglycolaldehyde:NAD+ oxidoreductase (EC 1.2.1.3), encoded by WKRD01000002_1_371 or WKRD01000014_1_20.
- NAD + Isoamyl alcohol <-> H+ + NADH + 3-Methylbutanal in the cytosol. 3-Methylbutanol:NAD(P) oxidoreductase (EC 1.1.1.1), encoded by WKRD01000002_1_371 or WKRD01000004_1_43 or WKRD01000014_1_19.
- NAD + 1-Naphthalenemethanol <-> H+ + NADH + 1-Naphthaldehyde in the cytosol. 1-hydroxymethylnaphthalene:NAD+ oxidoreductase (EC 1.1.1.1), encoded by WKRD01000002_1_371 or WKRD01000004_1_43 or WKRD01000014_1_19.
- NAD + (2-Naphthyl)methanol <-> H+ + NADH + 2-Naphthaldehyde in the cytosol. (2-naphthyl)methanol:NAD+ oxidoreductase (EC 1.1.1.1), encoded by WKRD01000002_1_371 or WKRD01000004_1_43 or WKRD01000014_1_19.
- H+ + NADH + Chloral hydrate -> H2O + NAD + Trichloroethanol in the cytosol. Trichloroethanol:NAD+ oxidoreductase (EC 1.1.1.1), encoded by WKRD01000002_1_371 or WKRD01000004_1_43 or WKRD01000014_1_19.
- H+ + NADH + Aldophosphamide <-> NAD + Alcophosphamide in the cytosol. alcophosphamide:NAD+ oxidoreductase (EC 1.1.1.1), encoded by WKRD01000002_1_371 or WKRD01000004_1_43 or WKRD01000014_1_19.
- NAD + 2-Phenyl-1,3-propanediol monocarbamate <-> H+ + NADH + 3-Carbamoyl-2-phenylpropionaldehyde in the cytosol. 2-phenyl-1,3-propanediol monocarbamate:NAD+ oxidoreductase (EC 1.1.1.1), encoded by WKRD01000002_1_371 or WKRD01000004_1_43 or WKRD01000014_1_19.
- NAD + 4-Hydroxy-5-phenyltetrahydro-1,3-oxazin-2-one <-> H+ + NADH + 5-Phenyl-1,3-oxazinane-2,4-dione in the cytosol. 4-hydroxy-5-phenyltetrahydro-1,3-oxazin-2-one:NAD+ oxidoreductase (EC 1.1.1.1), encoded by WKRD01000002_1_371 or WKRD01000004_1_43 or WKRD01000014_1_19.
- NAD + trans-3-Chloro-2-propene-1-ol <-> H+ + NADH + 3-Chloroallyl aldehyde in the cytosol. trans-3-Chloro-2-propene-1-ol:NAD+ oxidoreductase (EC 1.1.1.1), encoded by WKRD01000002_1_371 or WKRD01000004_1_43 or WKRD01000014_1_19.
- NAD + cis-3-Chloro-2-propene-1-ol <-> H+ + NADH + cis-3-Chloroallyl aldehyde in the cytosol. cis-3-Chloro-2-propene-1-ol:NAD+ oxidoreductase (EC 1.1.1.1), encoded by WKRD01000002_1_371 or WKRD01000004_1_43 or WKRD01000014_1_19.